One subsystem of pl1_transposed_filled_constrained (YahyaFarooqi/AntiGEM), a genome-scale metabolic model of Bacillus subtilis subsp. subtilis str. 168: 5 reactions and 9 genes.
The model file names no subsystems; reactions are grouped by the subsystem or pathway that their identifiers have in BiGG, VMH, KEGG or MetaCyc, so a group may be only a fragment of its pathway.

1. Acyl-CoA dehydrogenase (hexanoyl-CoA), EC 1.3.1.44
   H+ + Trans-Hex-2-enoyl-CoA + Nicotinamide adenine dinucleotide - reduced ⇌ Hexanoyl-CoA (n-C6:0CoA) + Nicotinamide adenine dinucleotide  (cytosol)
   Genes: acdA or mmgC

2. Acyl-CoA dehydrogenase (butanoyl-CoA), EC 1.3.1.44, 1.3.99.2, 1.3.1.9
   Crotonoyl-CoA + H+ + Nicotinamide adenine dinucleotide - reduced ⇌ Butanoyl-CoA + Nicotinamide adenine dinucleotide  (cytosol)
   Genes: fadE or mmgC or acdA or ldeJ or ydbM

3. Acyl-CoA dehydrogenase (octanoyl-CoA), EC 1.3.99.3
   Nicotinamide adenine dinucleotide + Octanoyl-CoA (n-C8:0CoA) ⇌ H+ + Nicotinamide adenine dinucleotide - reduced + Trans-Oct-2-enoyl-CoA  (cytosol)
   Genes: mmgC or acdA

4. Acyl-CoA dehydrogenase (tetradecanoyl-CoA), EC 1.3.99.3
   Nicotinamide adenine dinucleotide + Tetradecanoyl-CoA (n-C14:0CoA) ⇌ H+ + Nicotinamide adenine dinucleotide - reduced + Trans-Tetradec-2-enoyl-CoA  (cytosol)
   Genes: acdA or mmgC

5. Fatty acid  CoA ligase  octadecanoate, EC 6.2.1.3
   ATP + Coenzyme A + Octadecanoate (n-C18:0) ⇌ AMP + Diphosphate + Stearyl CoA n C180CoA  (cytosol)
   Genes: lcfB or yhfT or ldeI or lcfA

Genes: acdA, mmgC, fadE, ldeJ, ydbM, lcfB, yhfT, ldeI, lcfA

Subsystem: Fatty Acid Degradation